One subsystem of E_coli_HM605 (behzadk/ParaGEM), a genome-scale metabolic model of an organism or community that the file does not name: 78 reactions and 92 genes.
The model file names no subsystems; reactions are grouped by the subsystem or pathway that their identifiers have in BiGG, VMH, KEGG or MetaCyc, so a group may be only a fragment of its pathway.

reaction | equation | compartment | EC | gene rule | PMID
Arsenate reductase | Arsenate + 2 Reduced glutathione => Arsenite + Oxidized glutathione + H2O | cytosol | 1.20.4.1 | EIL70700_1 or (EIL76867_1 and EIL79303_1) | -
Calcium (Ca+2) transport out via proton antiport (periplasm) | Calcium [cytosol] + H+ [periplasm] => H+ [cytosol] + Calcium [periplasm] | several | - | EIL80270_1 | -
Calcium / sodium antiporter (1:1) | Calcium [cytosol] + Sodium [periplasm] <=> Sodium [cytosol] + Calcium [periplasm] | several | - | EIL73544_1 | -
Chloride transport out via proton antiport (2:1) (periplasm) | H+ [cytosol] + 2 Chloride [periplasm] => 2 Chloride [cytosol] + H+ [periplasm] | several | - | EIL70944_1 or EIL72819_1 or EIL82519_1 | -
Cuprous Oxidase (Cu+1) | 4 Cu+ + 4 H+ + O2 => 4 Cu2+ + 2 H2O | periplasm | 1.16.3 | EIL73851_1 or EIL82552_1 | -
Copper transport in via permease (no H+) | Cu2+ [periplasm] => Cu2+ [cytosol] | several | - | EIL73405_1 | -
Copper (Cu+2) ABC transporter (periplasm) | ATP [cytosol] + Cu2+ [cytosol] + H2O [cytosol] => ADP [cytosol] + H+ [cytosol] + Phosphate [cytosol] + Cu2+ [periplasm] | several | 3.6.3.4 | EIL79337_1 | -
Cyanide sulfurtransferase (periplasmic) | Hydrogen cyanide + Thiosulfate => H+ + Sulfite + Thiocyanate | periplasm | 2.8.1.1 | EIL72540_1 or EIL74382_1 | -
Enterochelin Esterase | Enterochelin + 3 H2O => 3 2,3-dihydroxybenzoylserine + 3 H+ | cytosol | 3.1.1 | EIL75584_1 or EIL80689_1 | -
Glycosyl transferase | Enterochelin + UDPglucose => H+ + UDP + Enterobactin monoglycosylated | cytosol | - | EIL80687_1 | -
Glycosyl transferase | UDPglucose + Enterobactin monoglycosylated => H+ + UDP + Salmochelin-S4 | cytosol | - | EIL80687_1 | -
Enterobactin hydrolase | Enterochelin + H2O => 2-3-dihydroxybenzoylserine trimer | cytosol | - | EIL73796_1 or EIL75584_1 or EIL80689_1 | -
23DHBS polymer hydrolase | H2O + 2-3-dihydroxybenzoylserine trimer => 2,3-dihydroxybenzoylserine + 2-3-dihydroxybenzoylserine dimer | cytosol | - | - | -
23DHBS polymer hydrolase | H2O + 2-3-dihydroxybenzoylserine dimer => 2 2,3-dihydroxybenzoylserine | cytosol | - | - | -
FMNH2-dependent monooxygenase | Reduced FMN + Isethionic acid + O2 => FMN + Glycolaldehyde + H+ + H2O + Sulfite | cytosol | 1.14.14.5 | EIL76463_1 | -
FMNH2-dependent monooxygenase (methanesulfonate) | Reduced FMN + Methanesulfonate + O2 => Formaldehyde + FMN + H+ + H2O + Sulfite | cytosol | 1.14.14.5 | EIL76463_1 | -
FMNH2-dependent monooxygenase (ethanesulfonate) | Ethanesulfonate + Reduced FMN + O2 => Acetaldehyde + FMN + H+ + H2O + Sulfite | cytosol | - | EIL76463_1 | -
FMNH2-dependent monooxygenase (butanesulfonate) | Butanesulfonate + Reduced FMN + O2 => Butanal + FMN + H+ + H2O + Sulfite | cytosol | 1.14.14.5 | EIL76463_1 | -
FMNH2-dependent monooxygenase (sulfoacetate) | Reduced FMN + O2 + Sulfoacetate => FMN + Glyoxylate + H+ + H2O + Sulfite | cytosol | - | EIL76463_1 | -
Iron transport from ferric-dicitrate via ABC system (periplasm) | ATP [cytosol] + H2O [cytosol] + Fe(III)dicitrate [periplasm] => ADP [cytosol] + 2 Citrate [cytosol] + Fe3+ [cytosol] + H+ [cytosol] + Phosphate [cytosol] | several | - | EIL82221_1 and EIL82222_1 and EIL82223_1 and EIL82224_1 | -
Ferric 2,3-dihydroxybenzoylserine transport via ABC system (periplasm) | ATP [cytosol] + H2O [cytosol] + Ferric 2,3-dihydroxybenzoylserine [periplasm] => ADP [cytosol] + Ferric 2,3-dihydroxybenzoylserine [cytosol] + H+ [cytosol] + Phosphate [cytosol] | several | - | EIL75669_1 and EIL75671_1 and EIL75672_1 and EIL75673_1 | -
Release of Fe(III) from ferric 2,3-dihydroxybenzoylserine | Ferric 2,3-dihydroxybenzoylserine => 2,3-dihydroxybenzoylserine + Fe3+ | cytosol | - | - | -
Fe-enterobactin transport via ABC system (periplasm) | ATP [cytosol] + H2O [cytosol] + Fe-enterobactin [periplasm] => ADP [cytosol] + Fe-enterobactin [cytosol] + H+ [cytosol] + Phosphate [cytosol] | several | 3.6.3.34 | EIL75669_1 and EIL75671_1 and EIL75672_1 and EIL75673_1 | -
Enterochelin Esterase (Fe containing) | Fe-enterobactin + 3 H2O => 3 2,3-dihydroxybenzoylserine + Fe3+ + 3 H+ | cytosol | - | EIL75584_1 or EIL80689_1 | -
Enterochelin transport (secretion periplasm) | Enterochelin [periplasm] + H+ [periplasm] => H+ [cytosol] + Enterochelin [extracellular space] | several | - | EIL73398_1 or EIL79633_1 | -
Ferroxamine transport via ABC system (periplasm) | ATP [cytosol] + H2O [cytosol] + Ferroxamine [periplasm] => ADP [cytosol] + Ferroxamine [cytosol] + H+ [cytosol] + Phosphate [cytosol] | several | - | EIL82521_1 and EIL82522_1 and EIL82523_1 | -
Ferroxamine reductase | FADH2 + 2 Ferroxamine => FAD + 2 Fe2+ + 2 Ferroxamine minus Fe(3) + 2 H+ | cytosol | - | EIL82300_1 | -
Iron (Fe+2) transport out via proton antiport (periplasm) | Fe2+ [cytosol] + H+ [periplasm] => H+ [cytosol] + Fe2+ [periplasm] | several | - | EIL79176_1 | -
Iron (II) transport via ABC system (periplasm) | ATP [cytosol] + H2O [cytosol] + Fe2+ [periplasm] => ADP [cytosol] + Fe2+ [cytosol] + H+ [cytosol] + Phosphate [cytosol] | several | - | EIL75458_1 or EIL79412_1 or EIL81976_1 | -
Iron (II) transport in via proton symport (periplasm) | Fe2+ [periplasm] + H+ [periplasm] => Fe2+ [cytosol] + H+ [cytosol] | several | - | EIL70947_1 | -
Iron (+2) transport in via permease (no H+) | Fe2+ [periplasm] => Fe2+ [cytosol] | several | - | EIL73405_1 | -
Ferroxidase | 4 Fe2+ + 4 H+ + O2 => 4 Fe3+ + 2 H2O | periplasm | 1.16.3.1 | EIL73851_1 or EIL82552_1 | -
Ferroxamine (minus Fe3) secretion (to periplasm) | Ferroxamine minus Fe(3) [cytosol] + H+ [periplasm] => H+ [cytosol] + Ferroxamine minus Fe(3) [periplasm] | several | - | - | -
Ferroxamine (minus Fe3) secretion (to extracellular) | Ferroxamine minus Fe(3) [periplasm] + H+ [periplasm] => H+ [cytosol] + Ferroxamine minus Fe(3) [extracellular space] | several | - | - | -
Ferroxamine reductase | 2 Ferroxamine + Reduced FMN => 2 Fe2+ + 2 Ferroxamine minus Fe(3) + FMN + 2 H+ | cytosol | - | EIL82300_1 | -
Ferroxamine reductase | 2 Ferroxamine + Reduced riboflavin => 2 Fe2+ + 2 Ferroxamine minus Fe(3) + 2 H+ + Riboflavin | cytosol | - | EIL82300_1 | -
Mercury (Hg+2) ABC transporter (periplasm) | ATP [cytosol] + H2O [cytosol] + Hg2+ [cytosol] => ADP [cytosol] + H+ [cytosol] + Phosphate [cytosol] + Hg2+ [periplasm] | several | - | EIL79337_1 | -
Mercury (Hg+2) transport out via proton antiport (periplasm) | Hg2+ [cytosol] + H+ [periplasm] => H+ [cytosol] + Hg2+ [periplasm] | several | - | EIL79176_1 | -
Magnesium (+2) transport in via diffusion | Magnesium [periplasm] => Magnesium [cytosol] | several | - | EIL80933_1 | -
Magnesium (Mg+2) ABC transporter (ubtake, periplasm) | ATP [cytosol] + H2O [cytosol] + Magnesium [periplasm] => ADP [cytosol] + H+ [cytosol] + Magnesium [cytosol] + Phosphate [cytosol] | several | 3.6.3.2 | EIL79502_1 or EIL81905_1 | -
Molybdate transport via ABC system (periplasm) | ATP [cytosol] + H2O [cytosol] + Molybdate [periplasm] => ADP [cytosol] + H+ [cytosol] + Molybdate [cytosol] + Phosphate [cytosol] | several | 3.6.3.29 | (EIL76101_1 and EIL76102_1 and EIL76103_1) or (EIL70841_1 and EIL70842_1 and EIL70843_1 and EIL70844_1) or (EIL70841_1 and EIL70842_1 and EIL70843_1 and EIL79174_1) | -
Nitrious oxide transport (diffusion) | Nitrous oxide [periplasm] <=> Nitrous oxide [cytosol] | several | - | none (spontaneous) | -
Sodium proton antiporter (H:NA is 1.5) (periplasm) | 2 Sodium [cytosol] + 3 H+ [periplasm] => 3 H+ [cytosol] + 2 Sodium [periplasm] | several | - | EIL80103_1 | -
Sodium proton antiporter (H:NA is 2) (periplasm) | Sodium [cytosol] + 2 H+ [periplasm] => 2 H+ [cytosol] + Sodium [periplasm] | several | - | EIL82396_1 | -
Sodium transport out via proton antiport (cytoplasm to periplasm) | Sodium [cytosol] + H+ [periplasm] => H+ [cytosol] + Sodium [periplasm] | several | - | EIL76234_1 or EIL80098_1 or EIL80270_1 or EIL82330_1 | -
Ammonia reversible transport (periplasm) | Ammonium [periplasm] <=> Ammonium [cytosol] | several | - | EIL75322_1 (can also be spontaneous) | -
NO transport (diffusion) | Nitric oxide [periplasm] <=> Nitric oxide [cytosol] | several | - | none (spontaneous) | -
O2 transport via diffusion (periplasm) | O2 [periplasm] <=> O2 [cytosol] | several | - | none (spontaneous) | -
Phosphate reversible transport via symport (periplasm) | H+ [periplasm] + Phosphate [periplasm] <=> H+ [cytosol] + Phosphate [cytosol] | several | - | EIL73818_1 or EIL79311_1 | -
Phosphate transport via ABC system (uptake, periplasm) | ATP [cytosol] + H2O [cytosol] + Phosphate [periplasm] => ADP [cytosol] + H+ [cytosol] + 2 Phosphate [cytosol] | several | 3.6.3.27 | EIL79633_1 and EIL79634_1 and EIL79635_1 and EIL79636_1 | -
Salmochelin S4 Fe III transport via ABC system periplasm | ATP [cytosol] + H2O [cytosol] + Salmochelin-S4-Fe-III [periplasm] => ADP [cytosol] + H+ [cytosol] + Phosphate [cytosol] + Salmochelin-S4-Fe-III [cytosol] | several | - | (EIL73789_1 and EIL73791_1 and EIL73793_1 and EIL75672_1) or (EIL75669_1 and EIL75671_1 and EIL75672_1 and EIL75673_1) | -
Salmochelin S4 Fe III reduction Fe III unloading | Reduced riboflavin + 2 Salmochelin-S4-Fe-III => 2 Fe2+ + 2 H+ + Riboflavin + 2 Salmochelin-S4 | cytosol | - | - | -
Salmochelin S4 transport secretion periplasm | H+ [periplasm] + Salmochelin-S4 [periplasm] => H+ [cytosol] + Salmochelin-S4 [extracellular space] | several | - | - | -
Sulfate transport in via proton symport (periplasm to cytoplasm) | H+ [periplasm] + Sulfate [periplasm] => H+ [cytosol] + Sulfate [cytosol] | several | - | EIL80281_1 | -
Sulfate transport via ABC system (periplasm) | ATP [cytosol] + H2O [cytosol] + Sulfate [periplasm] => ADP [cytosol] + H+ [cytosol] + Phosphate [cytosol] + Sulfate [cytosol] | several | 3.6.3.25 | (EIL76101_1 and EIL76102_1 and EIL76103_1) or (EIL70841_1 and EIL70842_1 and EIL70843_1 and EIL70844_1) or (EIL70841_1 and EIL70842_1 and EIL70843_1 and EIL79174_1) | -
Thiosulfate transport via ABC system (periplasm) | ATP [cytosol] + H2O [cytosol] + Thiosulfate [periplasm] => ADP [cytosol] + H+ [cytosol] + Phosphate [cytosol] + Thiosulfate [cytosol] | several | 3.6.3.25 | (EIL70841_1 and EIL70842_1 and EIL70843_1 and EIL70844_1) or (EIL70841_1 and EIL70842_1 and EIL70843_1 and EIL79174_1) | -
Cadmium (Cd+2) ABC transporter (periplasm) | ATP [cytosol] + Cadmium [cytosol] + H2O [cytosol] => ADP [cytosol] + H+ [cytosol] + Phosphate [cytosol] + Cadmium [periplasm] | several | 3.6.3.46 | EIL79337_1 | -
Cadmium (+2) transport in via permease (no H+) | Cadmium [periplasm] => Cadmium [cytosol] | several | - | EIL73405_1 | -
Cadmium (Cd+2) transport out via proton antiport (periplasm) | Cadmium [cytosol] + H+ [periplasm] => H+ [cytosol] + Cadmium [periplasm] | several | - | EIL76114_1 or EIL79176_1 | -
Cobalt (Co+2) ABC transporter (periplasm) | ATP [cytosol] + Co2+ [cytosol] + H2O [cytosol] => ADP [cytosol] + H+ [cytosol] + Phosphate [cytosol] + Co2+ [periplasm] | several | - | EIL79337_1 | -
Cobalt transport in via permease (no H+) | Co2+ [periplasm] => Co2+ [cytosol] | several | - | EIL73405_1 or EIL80933_1 | -
Cobalt (Co+2) transport out via proton antiport (periplasm) | Co2+ [cytosol] + H+ [periplasm] => H+ [cytosol] + Co2+ [periplasm] | several | - | EIL76114_1 or EIL79176_1 | -
Potassium ABC transporter (periplasm) | ATP [cytosol] + H2O [cytosol] + Potassium [periplasm] => ADP [cytosol] + H+ [cytosol] + Potassium [cytosol] + Phosphate [cytosol] | several | 3.6.3.12 | EIL75792_1 and EIL75793_1 and EIL75794_1 | -
Potassium transport out via proton antiport (periplasm) | Potassium [cytosol] + H+ [periplasm] => H+ [cytosol] + Potassium [periplasm] | several | - | EIL75444_1 or EIL76234_1 or EIL79466_1 or EIL80270_1 or EIL82330_1 or EIL82462_1 | -
Potassium transport in via proton symport (periplasm) | H+ [periplasm] + Potassium [periplasm] => H+ [cytosol] + Potassium [cytosol] | several | - | EIL79614_1 or EIL80335_1 or (EIL74347_1 and EIL79265_1) or (EIL74347_1 and EIL79265_1 and EIL80986_1) | -
Manganese (Mn+2) transport out via proton antiport (periplasm) | Mn2+ [cytosol] + H+ [periplasm] => H+ [cytosol] + Mn2+ [periplasm] | several | - | EIL76114_1 or EIL79176_1 | -
Manganese transport in via permease (no H+) | Mn2+ [periplasm] => Mn2+ [cytosol] | several | - | EIL73405_1 | -
Manganese Mn2 transport via ABC system periplasm | ATP [cytosol] + H2O [cytosol] + Mn2+ [periplasm] => ADP [cytosol] + H+ [cytosol] + Mn2+ [cytosol] + Phosphate [cytosol] | several | 3.6.3.35 | (EIL74453_1 and EIL80094_1 and EIL80095_1 and EIL80096_1) or (EIL80094_1 and EIL80095_1 and EIL80096_1 and EIL80097_1) | -
Nickle (Ni+2) ABC transporter (periplasm) | ATP [cytosol] + H2O [cytosol] + Nickel [cytosol] => ADP [cytosol] + H+ [cytosol] + Phosphate [cytosol] + Nickel [periplasm] | several | 3.6.3.24 | EIL79337_1 | -
Nickel (+2) transport in via permease (no H+) | Nickel [periplasm] => Nickel [cytosol] | several | - | EIL80933_1 | -
Nickle (Ni+2) transport out via proton antiport (periplasm) | Nickel [cytosol] + H+ [periplasm] => H+ [cytosol] + Nickel [periplasm] | several | - | EIL76114_1 or EIL79176_1 | -
Nickel transport via ABC system (uptake, periplasm) | ATP [cytosol] + H2O [cytosol] + Nickel [periplasm] => ADP [cytosol] + H+ [cytosol] + Nickel [cytosol] + Phosphate [cytosol] | several | 3.6.3.24 | EIL81905_1 or (EIL79326_1 and EIL79327_1 and EIL79328_1 and EIL79329_1 and EIL79330_1) | -
Nitrite transport in via proton symport, reversible (periplasm) | H+ [periplasm] + Nitrite [periplasm] <=> H+ [cytosol] + Nitrite [cytosol] | several | - | EIL79448_1 or EIL80262_1 | -
Nitrate transport in via nitrite antiport (periplasm) | Nitrite [cytosol] + Nitrate [periplasm] => Nitrate [cytosol] + Nitrite [periplasm] | several | - | EIL73167_1 or EIL80262_1 | -
Zinc (Zn+2) ABC transporter, efflux (periplasm) | ATP [cytosol] + H2O [cytosol] + Zinc [cytosol] => ADP [cytosol] + H+ [cytosol] + Phosphate [cytosol] + Zinc [periplasm] | several | 3.6.3.5 | EIL79337_1 | -
Zinc transport in via permease (no H+) | Zinc [periplasm] => Zinc [cytosol] | several | - | EIL73405_1 | -
Zinc (Zn+2) transport out via proton antiport (periplasm) | Zinc [cytosol] + H+ [periplasm] => H+ [cytosol] + Zinc [periplasm] | several | - | EIL76114_1 or EIL79176_1 | -
Zinc (Zn+2) transport via ABC system (periplasm) | ATP [cytosol] + H2O [cytosol] + Zinc [periplasm] => ADP [cytosol] + H+ [cytosol] + Phosphate [cytosol] + Zinc [cytosol] | several | 3.6.3.5 | EIL72418_1 and EIL72419_1 and EIL72420_1 | -

Genes: EIL70700_1, EIL76867_1, EIL79303_1, EIL80270_1, EIL73544_1, EIL79337_1, EIL76114_1, EIL79176_1, EIL73405_1, EIL70944_1, EIL72819_1, EIL82519_1, EIL80933_1, EIL73851_1, EIL82552_1, EIL72540_1, EIL74382_1, EIL75584_1, EIL80689_1, EIL80687_1, EIL73796_1, EIL76463_1, EIL75458_1, EIL79412_1, EIL81976_1, EIL70947_1, EIL82221_1, EIL82222_1, EIL82223_1, EIL82224_1, EIL75669_1, EIL75671_1, EIL75672_1, EIL75673_1, EIL73398_1, EIL79633_1, EIL82521_1, EIL82522_1, EIL82523_1, EIL82300_1, EIL75792_1, EIL75793_1, EIL75794_1, EIL79614_1, EIL80335_1, EIL74347_1, EIL79265_1, EIL80986_1, EIL75444_1, EIL76234_1, EIL79466_1, EIL82330_1, EIL82462_1, EIL79502_1, EIL81905_1, EIL74453_1, EIL80094_1, EIL80095_1, EIL80096_1, EIL80097_1, EIL76101_1, EIL76102_1, EIL76103_1, EIL70841_1, EIL70842_1, EIL70843_1, EIL70844_1, EIL79174_1, EIL80103_1, EIL82396_1, EIL80098_1, EIL75322_1, EIL79326_1, EIL79327_1, EIL79328_1, EIL79329_1, EIL79330_1, EIL79448_1, EIL80262_1, EIL73167_1, EIL73818_1, EIL79311_1, EIL79634_1, EIL79635_1, EIL79636_1, EIL73789_1, EIL73791_1, EIL73793_1, EIL80281_1, EIL72418_1, EIL72419_1, EIL72420_1

Subsystem: Inorganic Ion Transport and Metabolism